KBase model GCF_001648175.1: Purine metabolism
Organism: Halotalea alkalilenta
59 reactions and 42 genes.
The model file names no subsystems; reactions are grouped by the subsystem or pathway that their identifiers have in BiGG, VMH, KEGG or MetaCyc, so a group may be only a fragment of its pathway.

- H2O + Guanosine 3',5'-bis(diphosphate) => PPi + GDP in the cytosol. guanosine-3',5'-bis(diphosphate) 3'-diphosphohydrolase (EC 3.1.7.2), encoded by A5892_RS01950. KEGG R00336.
- ATP + AMP + H+ <=> 2 ADP in the cytosol. ATP:AMP phosphotransferase (EC 2.7.4.3), encoded by A5892_RS16080. KEGG R00127.
- H+ + 5'-Phosphoribosyl-4-carboxy-5-aminoimidazole => CO2 + AIR in the cytosol. 1-(5-Phospho-D-ribosyl)-5-amino-4-imidazolecarboxylate carboxy-lyase (EC 4.1.1.21), encoded by (A5892_RS04670 and A5892_RS04665) or A5892_RS04665 or A5892_RS04670. KEGG R04209.
- ATP + 5'-Phosphoribosylformylglycinamidine <=> ADP + Phosphate + H+ + AIR in the cytosol. 2-(Formamido)-N1-(5-phosphoribosyl)acetamidine cyclo-ligase (ADP-forming) (EC 6.3.3.1), encoded by A5892_RS09290. KEGG R04208.
- H2O + dGMP => Phosphate + Deoxyguanosine in the cytosol. 2'-Deoxyguanosine 5'-monophosphate phosphohydrolase (EC 3.1.3.5), encoded by A5892_RS01475 and A5892_RS01230. KEGG R01968.
- Phosphate + Deoxyguanosine <=> Guanine + deoxyribose-1-phosphate in the cytosol. Deoxyguanosine:orthophosphate ribosyltransferase (EC 2.4.2.1, 2.4.2.4), encoded by A5892_RS09640. KEGG R01969.
- Phosphate + Guanosine <=> Guanine + Ribose 1-phosphate in the cytosol. guanosine:phosphate alpha-D-ribosyltransferase (EC 2.4.2.1, 2.4.2.15), encoded by A5892_RS09640. KEGG R02147.
- PRPP + Guanine => PPi + H+ + GMP in the cytosol. GMP:diphosphate 5-phospho-alpha-D-ribosyltransferase (EC 2.4.2.22, 2.4.2.7, 2.4.2.8), encoded by A5892_RS11070 or A5892_RS09390. KEGG R01229.
- H2O + GMP => Phosphate + Guanosine in the cytosol. Guanosine 5'-monophosphate phosphohydrolase (EC 3.1.3.5), encoded by A5892_RS01475 and A5892_RS01230. KEGG R01227.
- H2O + Guanosine <=> D-Ribose + Guanine in the cytosol. Guanosine ribohydrolase (EC 3.2.2.1, 3.2.2.8), encoded by A5892_RS12835. KEGG R01677.
- H2O + Adenosine <=> D-Ribose + Adenine in the cytosol. Adenosine ribohydrolase (EC 3.2.2.1, 3.2.2.7, 3.2.2.8), encoded by A5892_RS12835. KEGG R01245.
- H2O + Xanthosine <=> D-Ribose + XAN in the cytosol. Xanthosine ribohydrolase (EC 3.2.2.1, 3.2.2.8), encoded by A5892_RS12835. KEGG R02143.
- H2O + Inosine <=> D-Ribose + HYXN in the cytosol. Inosine ribohydrolase (EC 3.2.2.1, 3.2.2.2, 3.2.2.8), encoded by A5892_RS12835. KEGG R01770.
- PRPP + HYXN => PPi + H+ + IMP in the cytosol. IMP:diphosphate phospho-D-ribosyltransferase (EC 2.4.2.8), encoded by A5892_RS11070. KEGG R01132.
- GTP + L-Aspartate + IMP => Phosphate + GDP + 2 H+ + Adenylosuccinate in the cytosol. IMP:L-aspartate ligase (GDP-forming) (EC 6.3.4.4), encoded by A5892_RS08000. KEGG R01135.
- Adenylosuccinate <=> AMP + Fumarate in the cytosol. N6-(1,2-dicarboxyethyl)AMP AMP-lyase (fumarate-forming) (EC 4.3.2.2), encoded by A5892_RS15450. KEGG R01083.
- SAICAR <=> H+ + Fumarate + AICAR in the cytosol. 1-(5'-Phosphoribosyl)-5-amino-4-(N-succinocarboxamide)-imidazole AMP-lyase (EC 4.3.2.2), encoded by A5892_RS15450. KEGG R04559.
- 10-Formyltetrahydrofolate + AICAR <=> Tetrahydrofolate + FAICAR in the cytosol. 10-Formyltetrahydrofolate:5'-phosphoribosyl-5-amino-4-imidazolecarboxamide formyltransferase (EC 2.1.2.3), encoded by A5892_RS10640. KEGG R04560.
- 10-Formyltetrahydrofolate + GAR <=> H+ + Tetrahydrofolate + N-Formyl-GAR in the cytosol. 10-Formyltetrahydrofolate:5'-phosphoribosylglycinamide formyltransferase (EC 2.1.2.2), encoded by A5892_RS09285. KEGG R04325.
- H2O + ATP + L-Glutamine + N-Formyl-GAR => ADP + Phosphate + L-Glutamate + H+ + 5'-Phosphoribosylformylglycinamidine in the cytosol. 5'-Phosphoribosylformylglycinamide:L-glutamine amido-ligase (ADP-forming) (EC 6.3.5.3), encoded by A5892_RS16290. KEGG R04463.
- H2O + IMP <=> FAICAR in the cytosol. IMP 1,2-hydrolase (decyclizing) (EC 2.1.2.3, 3.5.4.10), encoded by A5892_RS10640. KEGG R01127.
- H2O + IMP => Phosphate + Inosine in the cytosol. Inosine 5'-monophosphate phosphohydrolase (EC 3.1.3.5, 3.1.3.99), encoded by A5892_RS01475 and A5892_RS01230. KEGG R01126.
- Phosphate + Inosine <=> HYXN + Ribose 1-phosphate in the cytosol. inosine:phosphate alpha-D-ribosyltransferase (EC 2.4.2.1, 2.4.2.15), encoded by A5892_RS09640. KEGG R01863.
- H2O + NAD + HYXN <=> NADH + H+ + XAN in the cytosol. hypoxanthine:NAD+ oxidoreductase (EC 1.17.1.4), encoded by A5892_RS04930 or A5892_RS11480 or A5892_RS11485 or A5892_RS11485. KEGG R01768.
- H2O + NAD + XAN => NADH + H+ + Urate in the cytosol. xanthine:NAD+ oxidoreductase (EC 1.1.1.204, 1.17.1.4), encoded by A5892_RS04930 or (A5892_RS11480 and A5892_RS11485). KEGG R02103.
- PRPP + XAN => PPi + H+ + XMP in the cytosol. XMP:pyrophosphate phosphoribosyltransferase (EC 2.4.2.22, 2.4.2.8), encoded by A5892_RS11070 or A5892_RS09390. KEGG R02142.
- H2O + ATP + L-Glutamine + XMP => PPi + AMP + L-Glutamate + 3 H+ + GMP in the cytosol. Xanthosine-5'-phosphate:L-glutamine amido-ligase (AMP-forming) (EC 6.3.5.2), encoded by A5892_RS06960. KEGG R01231.
- ATP + H+ + GMP <=> ADP + GDP in the cytosol. ATP:GMP phosphotransferase (EC 2.7.4.8), encoded by A5892_RS01940. KEGG R00332.
- H2O + XMP => Phosphate + Xanthosine in the cytosol. Xanthosine 5'-phosphate phosphohydrolase (EC 3.1.3.5), encoded by A5892_RS01475 and A5892_RS01230. KEGG R02719.
- Phosphate + Xanthosine <=> XAN + Ribose 1-phosphate in the cytosol. Xanthosine:orthophosphate ribosyltransferase (EC 2.4.2.-, 2.4.2.1), encoded by A5892_RS09640. KEGG R02297.
- Phosphate + Adenosine <=> Adenine + Ribose 1-phosphate in the cytosol. Adenosine:phosphate alpha-D-ribosyltransferase (EC 2.4.2.1), encoded by A5892_RS09640. KEGG R01561.
- PRPP + Adenine => PPi + AMP + H+ in the cytosol. AMP:diphosphate phospho-D-ribosyltransferase (EC 2.4.2.7, 2.4.2.8), encoded by A5892_RS09385. KEGG R00190.
- Phosphate + Deoxyadenosine <=> Adenine + deoxyribose-1-phosphate in the cytosol. Deoxyadenosine:orthophosphate ribosyltransferase (EC 2.4.2.1), encoded by A5892_RS09640. KEGG R02557.
- Phosphate + Deoxyinosine <=> HYXN + deoxyribose-1-phosphate in the cytosol. Deoxyinosine:orthophosphate ribosyltransferase (EC 2.4.2.1, 2.4.2.4), encoded by A5892_RS09640. KEGG R02748.
- H2O + NAD + IMP <=> NADH + H+ + XMP in the cytosol. IMP:NAD+ oxidoreductase (EC 1.1.1.205), encoded by A5892_RS06955 and A5892_RS15535. KEGG R01130.
- H2O + H+ + Guanine => NH3 + XAN in the cytosol. Guanine aminohydrolase (EC 3.5.4.3), encoded by A5892_RS06350 and A5892_RS11470. KEGG R01676.
- NADP + Ureidoglycolate <=> NADPH + H+ + Oxalurate in the cytosol. (S)-Ureidoglycolate:NADP+ oxidoreductase (EC 1.1.1.154), encoded by A5892_RS02590. KEGG R02936.
- NAD + Ureidoglycolate <=> NADH + H+ + Oxalurate in the cytosol. (S)-Ureidoglycolate:NAD+ oxidoreductase (EC 1.1.1.154, 1.1.1.350), encoded by A5892_RS02590. KEGG R02935.
- 5-Hydroxy-2-oxo-4-ureido-2,5-dihydro-1H-imidazole-5-carboxylate => CO2 + (R)-Allantoin in the cytosol. rxn04457, no gene assigned. KEGG R06605.
- H2O + L-Glutamine + PRPP => PPi + L-Glutamate + H+ + 5-Phosphoribosylamine in the cytosol. 5-phosphoribosylamine:diphosphate phospho-alpha-D-ribosyltransferase (glutamate-amidating) (EC 2.4.2.14), encoded by A5892_RS10290. KEGG R01072.
- ATP + Glycine + 5-Phosphoribosylamine => ADP + Phosphate + H+ + GAR in the cytosol. 5-Phospho-D-ribosylamine:glycine ligase (ADP-forming) (EC 6.3.4.13), encoded by A5892_RS14700. KEGG R04144.
- ATP + GDP <=> ADP + GTP in the cytosol. ATP:GDP phosphotransferase (EC 2.7.4.6), encoded by A5892_RS17370. KEGG R00330.
- H2O + AMP => Phosphate + Adenosine in the cytosol. Adenosine 5'-monophosphate phosphohydrolase (EC 3.1.3.5), encoded by A5892_RS01475 and A5892_RS01230. KEGG R00183.
- H2O + H+ + Adenosine => NH3 + Inosine in the cytosol. Adenosine aminohydrolase (EC 3.5.4.4), encoded by A5892_RS13430. KEGG R01560.
- H2O + AppppA => 2 ADP in the cytosol. P1,P4-bis(5'-adenosyl)-tetraphosphate nucleotidebisphosphohydrolase (EC 3.6.1.41), encoded by A5892_RS14600. KEGG R00125.
- ATP + H+ + dGMP <=> ADP + dGDP in the cytosol. ATP:(d)GMP phosphotransferase (EC 2.7.4.12, 2.7.4.8), encoded by A5892_RS01940. KEGG R02090.
- ATP + dGDP <=> ADP + dGTP in the cytosol. ATP:dGDP phosphotransferase (EC 2.7.4.6), encoded by A5892_RS17370. KEGG R01857.
- ATP + L-Aspartate + 5'-Phosphoribosyl-4-carboxy-5-aminoimidazole => ADP + Phosphate + H+ + SAICAR in the cytosol. 1-(5-Phosphoribosyl)-5-amino-4-carboxyimidazole:L-aspartate ligase (ADP-forming) (EC 6.3.2.6), encoded by A5892_RS16135. KEGG R04591.
- ATP + IDP <=> ADP + ITP in the cytosol. ATP:IDP phosphotransferase (EC 2.7.4.6), encoded by A5892_RS17370. KEGG R00722.
- H2O + ADPribose => AMP + 2 H+ + ribose-5-phosphate in the cytosol. ADPribose ribophosphohydrolase (EC 3.6.1.-, 3.6.1.13, 3.6.1.21), encoded by A5892_RS10785 and A5892_RS07465 and A5892_RS07400. KEGG R01054_C00117xC03736.
- ADP + trdrd => H2O + dADP + trdox in the cytosol. 2'-Deoxyadenosine 5'-diphosphate:oxidized-thioredoxin 2'-oxidoreductase (EC 1.17.4.1), encoded by A5892_RS00575 or A5892_RS00580. KEGG R02017.
- ATP + H+ + dAMP <=> ADP + dADP in the cytosol. ATP:dAMP phosphotransferase (EC 2.7.4.11, 2.7.4.3), encoded by A5892_RS16080. KEGG R01547.
- ATP + dADP <=> ADP + dATP in the cytosol. ATP:dADP phosphotransferase (EC 2.7.4.6), encoded by A5892_RS17370. KEGG R01137.
- ATP + Sulfate <=> PPi + APS in the cytosol. ATP:sulfate adenylyltransferase (EC 2.7.7.4), encoded by A5892_RS07415 or A5892_RS07420. KEGG R00529.
- ATP + GTP <=> AMP + 2 H+ + Guanosine 5'-triphosphate,3'-diphosphate in the cytosol. ATP:GTP 3'-diphosphotransferase (EC 2.7.6.5), encoded by A5892_RS11380 or A5892_RS01950. KEGG R00429.
- ATP => PPi + H+ + cAMP in the cytosol. ATP diphosphate-lyase (cyclizing; 3',5'-cyclic-AMP-forming) (EC 4.6.1.1), encoded by A5892_RS06920 or A5892_RS06920. KEGG R00089.
- H2O + dAMP => Phosphate + Deoxyadenosine in the cytosol. 2'-Deoxyadenosine 5'-monophosphate phosphohydrolase (EC 3.1.3.5), encoded by A5892_RS01475 and A5892_RS01230. KEGG R02088.
- H2O + H+ + Deoxyadenosine => NH3 + Deoxyinosine in the cytosol. Deoxyadenosine aminohydrolase (EC 3.5.4.4), encoded by A5892_RS13430. KEGG R02556.
- GDP + trdrd => H2O + dGDP + trdox in the cytosol. 2'-Deoxyguanosine 5'-diphosphate:oxidized-thioredoxin 2'-oxidoreductase (EC 1.17.4.1), encoded by A5892_RS00575 or A5892_RS00580. KEGG R02019.

Genes: A5892_RS11070, A5892_RS09640, A5892_RS15450, A5892_RS04930, A5892_RS11480, A5892_RS11485, A5892_RS01950, A5892_RS16080, A5892_RS01475, A5892_RS01230, A5892_RS04670, A5892_RS04665, A5892_RS06960, A5892_RS02590, A5892_RS12835, A5892_RS09385, A5892_RS10290, A5892_RS17370, A5892_RS08000, A5892_RS14600, A5892_RS01940, A5892_RS09390, A5892_RS16135, A5892_RS10640, A5892_RS10785, A5892_RS07465, A5892_RS07400, A5892_RS14700, A5892_RS00575, A5892_RS00580, A5892_RS07415, A5892_RS07420, A5892_RS11380, A5892_RS06920, A5892_RS09290, A5892_RS06955, A5892_RS15535, A5892_RS16290, A5892_RS06350, A5892_RS11470, A5892_RS09285, A5892_RS13430